One subsystem of Oscillatoria-nigro-viridis (paromita98/RECONSTRUCTION-OF-GENOME-SCALE-METABOLIC-MODEL), a genome-scale metabolic model of an organism or community that the file does not name: 5 reactions and 3 genes.

1. Benzaldehyde:NAD+ oxidoreductase, EC 1.2.1.29
   H2O + NAD + Benzaldehyde <-> 2 H+ + NADH + Benzoate  (cytosol)
   Genes: NC_019729_1_3263756_3262269
   KEGG R01419, R01486; MetaNetX MNXR96365

2. Gentisate aldehyde:NAD+ oxidoreductase, EC 1.2.1.29
   H2O + NAD + Gentisate aldehyde <-> 2 H+ + NADH + Gentisate  (cytosol)
   Genes: NC_019729_1_3263756_3262269
   KEGG R02655; MetaNetX MNXR105348

3. 4-Hydroxyphenylacetaldehyde:NAD+ oxidoreductase, EC 1.2.1.29
   H2O + NAD + 4-Hydroxyphenylacetaldehyde <-> 2 H+ + NADH + 4-Hydroxyphenylacetate  (cytosol)
   Genes: NC_019729_1_3263756_3262269
   MetaNetX MNXR95004

4. 3,4-Dihydroxyphenylacetaldehyde:NAD+ oxidoreductase, EC 1.2.1.3, 1.1.1.70
   H2O + NAD + Protocatechuatealdehyde <-> 2 H+ + NADH + Homoprotocatechuate  (cytosol)
   Genes: NC_019729_1_3263756_3262269 or NC_019729_1_6496397_6495135 or NC_019729_1_976207_977715
   KEGG R03300; MetaNetX MNXR94831

5. p-cumic aldehyde:NAD+ oxidoreductase, EC 1.2.1.29
   H2O + NAD + Cuminaldehyde <-> 2 H+ + NADH + p-Cumate  (cytosol)
   Genes: NC_019729_1_3263756_3262269
   KEGG R05235; MetaNetX MNXR109411

Subsystem: 4-nitrotoluene degradation I